Gut microbiome atlas model msp_0143: Exchange and demand reactions
Organism: Parabacteroides sp. CAG:409 (metagenomic species pangenome msp_0143)
144 reactions.

Boundary reactions, boundary, both ways: Cl-; Cu2+; Mg; Ca2+; H2O; H2; Fe2+; fe3; L-Alanine; L-Arginine; L-Asparagine; L-Aspartate; L-Cysteine; L-Glutamate; L-Glutamine; L-Histidine; L-Isoleucine; L-Leucine; L-Lysine; L-Methionine; L-Phenylalanine; L-Threonine; L-Tryptophan; L-Tyrosine; L-Valine; Glycine; L-Proline; Mn2+; Co2+; Folate; H+; Zn2+; L-Serine.

Boundary reactions, boundary, enters the system: Sulfate; Phosphate; D-Glucose; Adenosine; AMP; Deoxyadenosine; Deoxycytidine; D-Ribose; Heme; HYXN; Inosine; LACT; L-Arabinose; Maltose; Niacin; Pyridoxal; Riboflavin; Sucrose; Thyminose; Uracil; Uridine; Nitrate; PAN; D-Fructose; D-Mannose; L-Rhamnose; beta D-Galactose; Starch; Melibiose.

Boundary reactions, boundary, leaves the system: NH3; Biomass; Butyrate; D-Lactate; Formate; L-Lactate; Propionate; CO2; Acetate; Succinate; (S,S)-2,3-Butanediol; BDOH; H2S; Acetaldehyde; Choline; Acetoacetate; Formaldehyde; Fumarate; indol; Isovaleric acid.

Boundary reactions, boundary, closed by default: Nitrite; O2; Amylotriose; BIOT; Cytidine; Cytosine; D-Alanine; Deoxyguanosine; Deoxyinosine; Deoxyuridine; D-Serine; GLUM; Glycerol; GSH; Guanine; Homocysteine; L-Inositol; Ornithine; PPi; XAN; (R)-3-Hydroxybutanoate; 5'-Deoxyadenosine; Calomide; Carnosine; Cbl; Citrate; Cys-Gly; Dulcose; Glycolaldehyde; Maltohexaose; Methanol; N-Acetyl-D-glucosamine; Putrescine; Sorbitol; Spermidine; Taurine; Thiamin; Oxidized glutathione; Adenine; Nicotinamide; 4-Hydroxybenzoate; D-Glutamate; N-Acetyl-D-mannosamine; Siroheme; Selenate; Menaquinone 7; 2-Demethylmenaquinone 8; Menaquinone 8; Ubiquinone-8; ABEE; Neu5Ac; Nicotinamide ribonucleotide; 1,2-Diacyl-sn-glycerol dioctadecanoyl; Cholesterol; D-Mannitol; L-Fucose; Arabinan; Amylose; Melitose; H2O2; NO; Sulfite.